One subsystem of filtered-Reactions.tbl (DriesClose/Validation-PaRMMoSaHN), a genome-scale metabolic model of an organism or community that the file does not name: 8 reactions and 5 genes.

- H2O + 2 ATP + L-Glutamine + H2CO3 => Phosphate + 2 H+ + 2 ADP + L-Glutamate + Carbamoylphosphate in the cytosol. hydrogen-carbonate:L-glutamine amido-ligase (ADP-forming, carbamate-phosphorylating) (EC 6.3.5.5, 2.7.2.9), encoded by EGBHEG_23000 and EGBHEG_23005.
- Carbamoylphosphate + L-Aspartate <=> Phosphate + H+ + N-Carbamoyl-L-aspartate in the cytosol. Carbamoyl-phosphate:L-aspartate carbamoyltransferase (EC 2.1.3.2), encoded by EGBHEG_18490.
- H2O + S-Dihydroorotate <=> H+ + N-Carbamoyl-L-aspartate in the cytosol. (S)-Dihydroorotate amidohydrolase (EC 3.5.2.3), encoded by EGBHEG_18500.
- NH3 + 2 ATP + H2CO3 => Phosphate + 2 H+ + 2 ADP + Carbamoylphosphate in the cytosol. rxn07456 (EC 6.3.5.5, 2.7.2.9), encoded by EGBHEG_23000 and EGBHEG_23005.
- S-Dihydroorotate + Ubiquinone-8 => Orotate + Ubiquinol-8 in the cytosol. (S)-dihydroorotate:quinone oxidoreductase (EC 1.3.98.1, 1.3.3.1), no gene assigned.
- S-Dihydroorotate + Menaquinone 8 => Orotate + Menaquinol 8 in the cytosol. dihydroorotic acid (menaquinone-8) (EC 1.3.98.1, 1.3.3.1), encoded by EGBHEG_18515.
- Fumarate + S-Dihydroorotate => Succinate + Orotate in the cytosol. Fumarate dependent DHORD (EC 1.3.98.1, 1.3.3.1), encoded by EGBHEG_18515.
- O2 + S-Dihydroorotate => H2O2 + Orotate in the cytosol. Dihydroorotate dehydrogenase (EC 1.3.98.1, 1.3.3.1), encoded by EGBHEG_18515.

Subsystem: UMP biosynthesis II